One subsystem of iGC535_HighHCO3 (cristalzucsd/Nitrosomonaseuropaea), a genome-scale metabolic model of an organism or community that the file does not name: 3 reactions and 3 genes.
The model file names no subsystems; reactions are grouped by the subsystem or pathway that their identifiers have in BiGG, VMH, KEGG or MetaCyc, so a group may be only a fragment of its pathway.

1. Glutamine synthetase, EC 6.3.1.2
   ATP + L-Glutamate + Ammonium => ADP + L-Glutamine + H+ + Phosphate  (cytosol)
   Genes: ALW85_RS02665

2. Glutamate synthase (NADPH), EC 1.4.1.13
   2-Oxoglutarate + L-Glutamine + H+ + NADPH => 2 L-Glutamate + NADP+  (cytosol)
   Genes: ALW85_RS04490

3. Glutamate dehydrogenase (NADP), EC 1.4.1.13, 1.4.1.3, 1.4.1.4
   L-Glutamate + H2O + NADP+ <=> 2-Oxoglutarate + H+ + NADPH + Ammonium  (cytosol)
   Genes: ALW85_RS04490 or ALW85_RS08435

Subsystem: Glutamate metabolism